Lactobacillus aquaticus DSM 21051 (Tjmoutinho/Lactobacillus): Pyruvate metabolism
Organism: Liquorilactobacillus aquaticus DSM 21051
8 reactions and 15 genes.
The model file names no subsystems; reactions are grouped by the subsystem or pathway that their identifiers have in BiGG, VMH, KEGG or MetaCyc, so a group may be only a fragment of its pathway.

1. (R)-Lactate:ferricytochrome-c 2-oxidoreductase, EC 1.1.2.4
   2 Cytochrome c3+ + D-Lactate <=> Pyruvate + 2 H+ + 2 Cytochrome c2+  (cytosol)
   Genes: 1423725_._3_._peg_._1020 or 1423725_._3_._peg_._734

2. (R)-Lactate:NAD+ oxidoreductase, EC 1.1.1.28
   NAD + D-Lactate <=> NADH + Pyruvate + H+  (cytosol)
   Genes: (1423725_._3_._peg_._1020 or 1423725_._3_._peg_._734) or (1423725_._3_._peg_._1020 or 1423725_._3_._peg_._734)

3. (S)-Lactate:ferricytochrome-c 2-oxidoreductase, EC 1.1.2.3
   2 Cytochrome c3+ + L-Lactate <=> Pyruvate + 2 H+ + 2 Cytochrome c2+  (cytosol)
   Genes: 1423725_._3_._peg_._1077 or 1423725_._3_._peg_._2260 or 1423725_._3_._peg_._479 or 1423725_._3_._peg_._53

4. ATP:pyruvate,phosphate phosphotransferase, EC 2.7.9.1
   ATP + Phosphate + Pyruvate <=> PPi + AMP + Phosphoenolpyruvate + 2 H+  (cytosol)
   Genes: 1423725_._3_._peg_._1183

5. Acetyl-CoA:formate C-acetyltransferase, EC 2.3.1.54
   Acetyl-CoA + Formate <=> CoA + Pyruvate  (cytosol)
   Genes: (1423725_._3_._peg_._1541 or 1423725_._3_._peg_._1555) or (1423725_._3_._peg_._1543 or 1423725_._3_._peg_._1554)

6. oxaloacetate carboxy-lyase (pyruvate-forming), EC 1.1.1.38, 1.1.1.40, 4.1.1.112
   Oxaloacetate + H+ => CO2 + Pyruvate  (cytosol)
   Genes: 1423725_._3_._peg_._1590

7. (S)-malate:NAD+ oxidoreductase (decarboxylating), EC 1.1.1.38, 1.1.1.39
   NAD + L-Malate => NADH + CO2 + Pyruvate  (cytosol)
   Genes: 1423725_._3_._peg_._1037 or 1423725_._3_._peg_._1735

8. (S)-Malate:NADP+ oxidoreductase(oxaloacetate-decarboxylating), EC 1.1.1.40
   NADP + L-Malate => NADPH + CO2 + Pyruvate  (cytosol)
   Genes: 1423725_._3_._peg_._1182

Genes: 1423725_._3_._peg_._1020, 1423725_._3_._peg_._734, 1423725_._3_._peg_._1590, 1423725_._3_._peg_._1077, 1423725_._3_._peg_._2260, 1423725_._3_._peg_._479, 1423725_._3_._peg_._53, 1423725_._3_._peg_._1183, 1423725_._3_._peg_._1037, 1423725_._3_._peg_._1735, 1423725_._3_._peg_._1182, 1423725_._3_._peg_._1541, 1423725_._3_._peg_._1555, 1423725_._3_._peg_._1543, 1423725_._3_._peg_._1554